One subsystem of EMBL GEMs Fructobacillus durionis DSM 19113, a genome-scale metabolic model of Fructobacillus durionis DSM 19113: 47 reactions and 12 genes.
The model file names no subsystems; reactions are grouped by the subsystem or pathway that their identifiers have in BiGG, VMH, KEGG or MetaCyc, so a group may be only a fragment of its pathway.

reaction | equation | compartment | EC | gene rule | PMID
1,2 diacylglycerol transport via flipping (periplasm to cytoplasm, n-C12:0) | 1,2-Diacyl-sn-glycerol (didodecanoyl, n-C12:0) [periplasm] => 1,2-Diacyl-sn-glycerol (didodecanoyl, n-C12:0) [cytosol] | several | - | - | -
1,2 diacylglycerol transport via flipping (periplasm to cytoplasm, n-C14:0) | 1,2-Diacyl-sn-glycerol (ditetradecanoyl, n-C14:0) [periplasm] => 1,2-Diacyl-sn-glycerol (ditetradecanoyl, n-C14:0) [cytosol] | several | - | - | -
1,2 diacylglycerol transport via flipping (periplasm to cytoplasm, n-C14:1) | 1,2-Diacyl-sn-glycerol (ditetradec-7-enoyl, n-C14:1) [periplasm] => 1,2-Diacyl-sn-glycerol (ditetradec-7-enoyl, n-C14:1) [cytosol] | several | - | - | -
1,2 diacylglycerol transport via flipping (periplasm to cytoplasm, n-C16:1) | 1,2-Diacyl-sn-glycerol (dihexadec-9-enoyl, n-C16:1) [periplasm] => 1,2-Diacyl-sn-glycerol (dihexadec-9-enoyl, n-C16:1) [cytosol] | several | - | - | -
1,2 diacylglycerol transport via flipping (periplasm to cytoplasm, n-C18:0) | 1,2-Diacyl-sn-glycerol (dioctadecanoyl, n-C18:0) [periplasm] => 1,2-Diacyl-sn-glycerol (dioctadecanoyl, n-C18:0) [cytosol] | several | - | - | -
1,2 diacylglycerol transport via flipping (periplasm to cytoplasm, n-C18:1) | 1,2-Diacyl-sn-glycerol (dioctadec-11-enoyl, n-C18:1) [periplasm] => 1,2-Diacyl-sn-glycerol (dioctadec-11-enoyl, n-C18:1) [cytosol] | several | - | - | -
2-Acyl-sn-glycero-3-phosphatidate (n-C16:1) transporter via facilitated diffusion (periplasm) | 2-hexadec-9-enoyl-sn-glycerol 3-phosphate [periplasm] => 2-hexadec-9-enoyl-sn-glycerol 3-phosphate [cytosol] | several | - | - | -
2-Acyl-sn-glycero-3-phosphoethanolamine (n-C14:1) transporter via facilitated diffusion (periplasm) | 2-Acyl-sn-glycero-3-phosphoethanolamine (n-C14:1) [periplasm] => 2-Acyl-sn-glycero-3-phosphoethanolamine (n-C14:1) [cytosol] | several | - | - | -
2-Acyl-sn-glycero-3-phosphoethanolamine (n-C16:0) transporter via facilitated diffusion (periplasm) | 2-Acyl-sn-glycero-3-phosphoethanolamine (n-C16:0) [periplasm] => 2-Acyl-sn-glycero-3-phosphoethanolamine (n-C16:0) [cytosol] | several | - | - | -
2-Acyl-sn-glycero-3-phosphoethanolamine (n-C18:1) transporter via facilitated diffusion (periplasm) | 2-Acyl-sn-glycero-3-phosphoethanolamine (n-C18:1) [periplasm] => 2-Acyl-sn-glycero-3-phosphoethanolamine (n-C18:1) [cytosol] | several | - | - | -
2-Acyl-sn-glycero-3-phosphoglycerol (n-C16:0) transporter via facilitated diffusion (periplasm) | 2-Acyl-sn-glycero-3-phosphoglycerol (n-C16:0) [periplasm] => 2-Acyl-sn-glycero-3-phosphoglycerol (n-C16:0) [cytosol] | several | - | - | -
2DHGLCNkt tpp | H+ [periplasm] + 2-Dehydro-D-gluconate [periplasm] => H+ [cytosol] + 2-Dehydro-D-gluconate [cytosol] | several | - | - | -
Adenine transport via proton symport (reversible) (periplasm) | Adenine [periplasm] + H+ [periplasm] <=> Adenine [cytosol] + H+ [cytosol] | several | - | WP_091502242.1 | -
Adenosine transport in via proton symport (periplasm) | Adenosine [periplasm] + H+ [periplasm] <=> Adenosine [cytosol] + H+ [cytosol] | several | - | - | -
Aminoimidazole riboside facilitated transport periplasm | Aminoimidazole-riboside [periplasm] <=> Aminoimidazole-riboside [cytosol] | several | - | - | -
L-alanine transport in via proton symport (periplasm) | L-Alanine [periplasm] + H+ [periplasm] => L-Alanine [cytosol] + H+ [cytosol] | several | - | WP_091501065.1 or WP_091502158.1 | -
L-arginine transport via ABC system (periplasm) | ATP [cytosol] + H2O [cytosol] + L-Arginine [periplasm] => ADP [cytosol] + L-Arginine [cytosol] + H+ [cytosol] + Phosphate [cytosol] | several | 3.6.3.21 | WP_091501677.1 and WP_091502297.1 | -
Beta-alanine transport in via proton symport (periplasm) | Beta-Alanine [periplasm] + H+ [periplasm] => Beta-Alanine [cytosol] + H+ [cytosol] | several | - | WP_091501065.1 or WP_091502158.1 | -
Catechol transport via diffusion   periplasm | Catechol [periplasm] <=> Catechol [cytosol] | several | - | - | -
D-alanine transport in via proton symport (periplasm) | D-Alanine [periplasm] + H+ [periplasm] => D-Alanine [cytosol] + H+ [cytosol] | several | - | WP_091501065.1 or WP_091502158.1 | -
D-serine transport in via proton symport (periplasm) | H+ [periplasm] + D-Serine [periplasm] => H+ [cytosol] + D-Serine [cytosol] | several | - | WP_091501065.1 or WP_091502158.1 | -
Formaldehyde transport via diffusion (periplasm) | Formaldehyde [periplasm] <=> Formaldehyde [cytosol] | several | - | none (spontaneous) | -
D-glucose transport in via proton symport (periplasm) | D-Glucose [periplasm] + H+ [periplasm] => D-Glucose [cytosol] + H+ [cytosol] | several | - | WP_091501907.1 | -
Glycerol-3-phosphate : phosphate antiporter (periplasm) | Phosphate [cytosol] + Glycerol 3-phosphate [periplasm] => Glycerol 3-phosphate [cytosol] + Phosphate [periplasm] | several | - | WP_091501716.1 or WP_091501718.1 | -
Glycerol transport via channel (periplasm) | Glycerol [cytosol] <=> Glycerol [periplasm] | several | - | WP_091502877.1 (can also be spontaneous) | -
Glycine transport in via proton symport (periplasm) | Glycine [periplasm] + H+ [periplasm] => Glycine [cytosol] + H+ [cytosol] | several | - | WP_091501065.1 or WP_091502158.1 | -
H2O transport via diffusion (periplasm) | H2O [periplasm] <=> H2O [cytosol] | several | - | WP_091502877.1 (can also be spontaneous) | -
L-lysine transport via ABC system (periplasm) | ATP [cytosol] + H2O [cytosol] + L-Lysine [periplasm] => ADP [cytosol] + H+ [cytosol] + L-Lysine [cytosol] + Phosphate [cytosol] | several | 3.6.3.21 | WP_091501677.1 and WP_091502297.1 | -
L-lysine transport in via proton symport (periplasm) | H+ [periplasm] + L-Lysine [periplasm] => H+ [cytosol] + L-Lysine [cytosol] | several | - | WP_091503121.1 | -
Phosphatidate transport via ABC system (n-C12:0, periplasm) | ATP [cytosol] + H2O [cytosol] + 1,2-didodecanoyl-sn-glycerol 3-phosphate [cytosol] => ADP [cytosol] + H+ [cytosol] + Phosphate [cytosol] + 1,2-didodecanoyl-sn-glycerol 3-phosphate [periplasm] | several | - | WP_091502372.1 | -
Phosphatidate transport via ABC system (n-C14:0, periplasm) | ATP [cytosol] + H2O [cytosol] + 1,2-ditetradecanoyl-sn-glycerol 3-phosphate [cytosol] => ADP [cytosol] + H+ [cytosol] + Phosphate [cytosol] + 1,2-ditetradecanoyl-sn-glycerol 3-phosphate [periplasm] | several | - | WP_091502372.1 | -
Phosphatidate transport via ABC system (n-C14:1, periplasm) | ATP [cytosol] + H2O [cytosol] + 1,2-ditetradec-7-enoyl-sn-glycerol 3-phosphate [cytosol] => ADP [cytosol] + H+ [cytosol] + Phosphate [cytosol] + 1,2-ditetradec-7-enoyl-sn-glycerol 3-phosphate [periplasm] | several | - | WP_091502372.1 | -
Phosphatidate transport via ABC system (n-C16:0, periplasm) | ATP [cytosol] + H2O [cytosol] + 1,2-dihexadecanoyl-sn-glycerol 3-phosphate [cytosol] => ADP [cytosol] + H+ [cytosol] + Phosphate [cytosol] + 1,2-dihexadecanoyl-sn-glycerol 3-phosphate [periplasm] | several | - | WP_091502372.1 | -
Phosphatidate transport via ABC system (n-C16:1, periplasm) | ATP [cytosol] + H2O [cytosol] + 1,2-dihexadec-9-enoyl-sn-glycerol 3-phosphate [cytosol] => ADP [cytosol] + H+ [cytosol] + Phosphate [cytosol] + 1,2-dihexadec-9-enoyl-sn-glycerol 3-phosphate [periplasm] | several | - | WP_091502372.1 | -
Phosphatidate transport via ABC system (n-C18:0, periplasm) | ATP [cytosol] + H2O [cytosol] + 1,2-dioctadecanoyl-sn-glycerol 3-phosphate [cytosol] => ADP [cytosol] + H+ [cytosol] + Phosphate [cytosol] + 1,2-dioctadecanoyl-sn-glycerol 3-phosphate [periplasm] | several | - | WP_091502372.1 | -
Phosphatidate transport via ABC system (n-C18:1, periplasm) | ATP [cytosol] + H2O [cytosol] + 1,2-dioctadec-11-enoyl-sn-glycerol 3-phosphate [cytosol] => ADP [cytosol] + H+ [cytosol] + Phosphate [cytosol] + 1,2-dioctadec-11-enoyl-sn-glycerol 3-phosphate [periplasm] | several | - | WP_091502372.1 | -
Phosphatidylethanolamine transport via ABC system (n-C12:0, periplasm) | ATP [cytosol] + H2O [cytosol] + Phosphatidylethanolamine (didodecanoyl, n-C12:0) [cytosol] => ADP [cytosol] + H+ [cytosol] + Phosphate [cytosol] + Phosphatidylethanolamine (didodecanoyl, n-C12:0) [periplasm] | several | - | WP_091502372.1 | -
Phosphatidylethanolamine transport via ABC system (n-C14:0, periplasm) | ATP [cytosol] + H2O [cytosol] + Phosphatidylethanolamine (ditetradecanoyl, n-C14:0) [cytosol] => ADP [cytosol] + H+ [cytosol] + Phosphate [cytosol] + Phosphatidylethanolamine (ditetradecanoyl, n-C14:0) [periplasm] | several | - | WP_091502372.1 | -
Phosphatidylethanolamine transport via ABC system (n-C14:1, periplasm) | ATP [cytosol] + H2O [cytosol] + Phosphatidylethanolamine (ditetradec-7-enoyl, n-C14:1) [cytosol] => ADP [cytosol] + H+ [cytosol] + Phosphate [cytosol] + Phosphatidylethanolamine (ditetradec-7-enoyl, n-C14:1) [periplasm] | several | - | WP_091502372.1 | -
Phosphatidylethanolamine transport via ABC system (n-C16:0, periplasm) | ATP [cytosol] + H2O [cytosol] + Phosphatidylethanolamine (dihexadecanoyl, n-C16:0) [cytosol] => ADP [cytosol] + H+ [cytosol] + Phosphate [cytosol] + Phosphatidylethanolamine (dihexadecanoyl, n-C16:0) [periplasm] | several | - | WP_091502372.1 | -
Phosphatidylethanolamine transport via ABC system (n-C18:0, periplasm) | ATP [cytosol] + H2O [cytosol] + Phosphatidylethanolamine (dioctadecanoyl, n-C18:0) [cytosol] => ADP [cytosol] + H+ [cytosol] + Phosphate [cytosol] + Phosphatidylethanolamine (dioctadecanoyl, n-C18:0) [periplasm] | several | - | WP_091502372.1 | -
Phosphatidylethanolamine transport via ABC system (n-C18:1, periplasm) | ATP [cytosol] + H2O [cytosol] + Phosphatidylethanolamine (dioctadec-11-enoyl, n-C18:1) [cytosol] => ADP [cytosol] + H+ [cytosol] + Phosphate [cytosol] + Phosphatidylethanolamine (dioctadec-11-enoyl, n-C18:1) [periplasm] | several | - | WP_091502372.1 | -
Phosphatidylglycerol transport via ABC system (n-C16:0, periplasm) | ATP [cytosol] + H2O [cytosol] + Phosphatidylglycerol (dihexadecanoyl, n-C16:0) [cytosol] => ADP [cytosol] + H+ [cytosol] + Phosphate [cytosol] + Phosphatidylglycerol (dihexadecanoyl, n-C16:0) [periplasm] | several | - | WP_091502372.1 | -
Phosphatidylglycerol transport via ABC system (n-C18:1, periplasm) | ATP [cytosol] + H2O [cytosol] + Phosphatidylglycerol (dioctadec-11-enoyl, n-C18:1) [cytosol] => ADP [cytosol] + H+ [cytosol] + Phosphate [cytosol] + Phosphatidylglycerol (dioctadec-11-enoyl, n-C18:1) [periplasm] | several | - | WP_091502372.1 | -
Quinateproton symport transport | H+ [periplasm] + Quinate [periplasm] => H+ [cytosol] + Quinate [cytosol] | several | - | - | -
D-arabinose transport via ABC system (periplasm) | ATP [cytosol] + H2O [cytosol] + D Arabinose [periplasm] => ADP [cytosol] + H+ [cytosol] + Phosphate [cytosol] + D Arabinose [cytosol] | several | - | - | -
D-arabinose transport via proton antiport (periplasm) | H+ [periplasm] + D Arabinose [cytosol] => H+ [cytosol] + D Arabinose [periplasm] | several | - | WP_091501120.1 | -

Subsystem: Transport, Inner Membrane